GCF_902166045.1 (pascalaldo/bigg_models_data): ATP-driven transport
Organism: an organism or community that the file does not name
13 reactions and 20 genes.
The model file names no subsystems; reactions are grouped by the subsystem or pathway that their identifiers have in BiGG, VMH, KEGG or MetaCyc, so a group may be only a fragment of its pathway.

- L-Arginine [extracellular space] + ATP [cytosol] + H2O [cytosol] -> ADP [cytosol] + L-Arginine [cytosol] + H+ [cytosol] + Phosphate [cytosol]. L-arginine transport via ABC system (EC 3.6.3.21), encoded by CLOINNGCF_902166045_06175 or CLOINNGCF_902166045_06180 or CLOINNGCF_902166045_20760 or (CLOINNGCF_902166045_13395 and CLOINNGCF_902166045_13400 and CLOINNGCF_902166045_13405).
- L-Asparagine [extracellular space] + ATP [cytosol] + H2O [cytosol] -> ADP [cytosol] + L-Asparagine [cytosol] + H+ [cytosol] + Phosphate [cytosol]. L-asparagine transport via ABC system, encoded by CLOINNGCF_902166045_06175 or CLOINNGCF_902166045_06180 or CLOINNGCF_902166045_20760.
- ATP [cytosol] + Glycine [extracellular space] + H2O [cytosol] -> ADP [cytosol] + Glycine [cytosol] + H+ [cytosol] + Phosphate [cytosol]. Glycine transport via ABC system, encoded by CLOINNGCF_902166045_06175 or CLOINNGCF_902166045_06180 or CLOINNGCF_902166045_20760.
- ATP [cytosol] + H2O [cytosol] + L-Lysine [extracellular space] -> ADP [cytosol] + H+ [cytosol] + L-Lysine [cytosol] + Phosphate [cytosol]. L-lysine transport via ABC system (EC 3.6.3.21), encoded by CLOINNGCF_902166045_06175 or CLOINNGCF_902166045_06180 or CLOINNGCF_902166045_20760.
- ATP [cytosol] + H2O [cytosol] + Sodium [extracellular space] -> ADP [cytosol] + H+ [cytosol] + Sodium [cytosol] + Phosphate [cytosol]. NAabc, encoded by CLOINNGCF_902166045_02610 or CLOINNGCF_902166045_13185.
- ATP [cytosol] + H2O [cytosol] + Nitrate [extracellular space] -> ADP [cytosol] + H+ [cytosol] + Nitrate [cytosol] + Phosphate [cytosol]. NO3abc, encoded by CLOINNGCF_902166045_13550 or CLOINNGCF_902166045_20940 or (CLOINNGCF_902166045_20490 and CLOINNGCF_902166045_20495 and CLOINNGCF_902166045_20500).
- ATP [cytosol] + H2O [cytosol] + L-Phenylalanine [extracellular space] -> ADP [cytosol] + H+ [cytosol] + L-Phenylalanine [cytosol] + Phosphate [cytosol]. PHEabc, encoded by CLOINNGCF_902166045_06175 or CLOINNGCF_902166045_06180 or CLOINNGCF_902166045_20760.
- ATP [cytosol] + H2O [cytosol] + Phosphonate [extracellular space] -> ADP [cytosol] + H+ [cytosol] + Phosphate [cytosol] + Phosphonate [cytosol]. PPATabc, encoded by CLOINNGCF_902166045_16150 or CLOINNGCF_902166045_16165.
- ATP [cytosol] + H2O [cytosol] + Raffinose [extracellular space] -> ADP [cytosol] + H+ [cytosol] + Phosphate [cytosol] + Raffinose [cytosol]. Raffinose transport via ABC system (import), no gene assigned.
- ATP [cytosol] + H2O [cytosol] + L-Serine [extracellular space] -> ADP [cytosol] + H+ [cytosol] + Phosphate [cytosol] + L-Serine [cytosol]. L-serine transport via ABC system, encoded by CLOINNGCF_902166045_06175 or CLOINNGCF_902166045_06180 or CLOINNGCF_902166045_20760.
- ATP [cytosol] + H2O [cytosol] + L-Threonine [extracellular space] -> ADP [cytosol] + H+ [cytosol] + Phosphate [cytosol] + L-Threonine [cytosol]. L-threonine transport via ABC system, encoded by CLOINNGCF_902166045_06175 or CLOINNGCF_902166045_06180 or CLOINNGCF_902166045_20760 or (CLOINNGCF_902166045_14265 and CLOINNGCF_902166045_14270 and CLOINNGCF_902166045_14275 and CLOINNGCF_902166045_14280 and CLOINNGCF_902166045_14285).
- ATP [cytosol] + H2O [cytosol] + L-Tryptophan [extracellular space] -> ADP [cytosol] + H+ [cytosol] + Phosphate [cytosol] + L-Tryptophan [cytosol]. TRPabc, encoded by CLOINNGCF_902166045_06175 or CLOINNGCF_902166045_06180 or CLOINNGCF_902166045_20760.
- ATP [cytosol] + H2O [cytosol] + L-Tyrosine [extracellular space] -> ADP [cytosol] + H+ [cytosol] + Phosphate [cytosol] + L-Tyrosine [cytosol]. TYRabc, encoded by CLOINNGCF_902166045_06175 or CLOINNGCF_902166045_06180 or CLOINNGCF_902166045_20760.

Genes: CLOINNGCF_902166045_06175, CLOINNGCF_902166045_06180, CLOINNGCF_902166045_20760, CLOINNGCF_902166045_13395, CLOINNGCF_902166045_13400, CLOINNGCF_902166045_13405, CLOINNGCF_902166045_02610, CLOINNGCF_902166045_13185, CLOINNGCF_902166045_13550, CLOINNGCF_902166045_20940, CLOINNGCF_902166045_20490, CLOINNGCF_902166045_20495, CLOINNGCF_902166045_20500, CLOINNGCF_902166045_16150, CLOINNGCF_902166045_16165, CLOINNGCF_902166045_14265, CLOINNGCF_902166045_14270, CLOINNGCF_902166045_14275, CLOINNGCF_902166045_14280, CLOINNGCF_902166045_14285